beta-Alanine metabolism - Thermosipho sp. 1063
KEGG pathway thp00410
Organism: Thermosipho sp. 1063 (Prokaryotes > Bacteria > Thermotogota > Thermosipho)
Derived from the reference map by orthology, which does not show that the pathway is active here.
Class: Metabolism > Metabolism of other amino acids

[Reactions]
beta-Alanine => Pantothenate. ATP + (R)-Pantoate + beta-Alanine <=> AMP + Diphosphate + Pantothenate (R02473, EC 6.3.2.1). Catalysed by pantoate--beta-alanine ligase: BG95_08755.
L-Aspartate => beta-Alanine. L-Aspartate <=> beta-Alanine + CO2 (R00489, EC 4.1.1.11). Catalysed by aspartate 1-decarboxylase: BG95_02540.
5,6-Dihydrouracil <=> 3-Ureidopropionate. 5,6-Dihydrouracil + H2O <=> 3-Ureidopropionate (R02269, EC 3.5.2.2). Catalysed by dihydropyrimidinase: BG95_01760.
